AGORA2 Enterococcus faecalis B3119: Purine catabolism
Organism: Enterococcus faecalis B3119
12 reactions and 12 genes.

1. 5aizc decarboxylase (5AIZCDC), EC 4.1.1.21
   5-amino-1-(5-phospho-D-ribosyl)imidazole-4-carboxylate + H+ => 5-amino-1-(5-phospho-D-ribosyl)imidazole + CO2  (cytosol)
   Genes: ((SOW_RS11970 or SOW_RS14480) and SOW_RS11975) or (SOW_RS14480 or SOW_RS11970) or SOW_RS11975

2. Adenosine Deaminase (ADA), EC 3.5.4.4
   Adenosine + H2O + H+ => Inosine + Ammonium  (cytosol)
   Genes: SOW_RS04820

3. Purine-Nucleoside Phosphorylase (Inosine) (PUNP5), EC 2.4.2.1, 2.4.2.15
   Inosine + phosphate <=> Hypoxanthine + alpha-D-Ribose 1-phosphate  (cytosol)
   Genes: SOW_RS04880 or SOW_RS04885

4. Purine-Nucleoside Phosphorylase (Deoxyinosine) (PUNP6), EC 2.4.2.1, 2.4.2.4
   Deoxyinosine + phosphate <=> 2-Deoxy-D-ribose 1-phosphate + Hypoxanthine  (cytosol)
   Genes: SOW_RS04885 or SOW_RS04880

5. Purine-Nucleoside Phosphorylase (Deoxyadenosine) (PUNP2), EC 2.4.2.1
   2-deoxyadenosine + phosphate <=> 2-Deoxy-D-ribose 1-phosphate + Adenine  (cytosol)
   Genes: SOW_RS04880 or SOW_RS04885

6. Purine-Nucleoside Phosphorylase (Deoxyguanosine) (PUNP4), EC 2.4.2.1, 2.4.2.4
   Deoxyguanosine + phosphate <=> 2-Deoxy-D-ribose 1-phosphate + Guanine  (cytosol)
   Genes: SOW_RS04885 or SOW_RS04880

7. Purine-Nucleoside Phosphorylase (Guanosine) (PUNP3), EC 2.4.2.1, 2.4.2.15
   Guanosine + phosphate <=> Guanine + alpha-D-Ribose 1-phosphate  (cytosol)
   Genes: SOW_RS04880 or SOW_RS04885

8. adenosine hydrolase (ADNUC), EC 3.2.2.8
   Adenosine + H2O => Adenine + D-ribose  (cytosol)
   Genes: SOW_RS12595

9. allantoinase (ALLTN), EC 3.5.2.5
   Allantoin + H2O => allantoate + H+  (cytosol)
   Genes: SOW_RS17650

10. 5-Nucleotidase (IMP) (NTD11), EC 3.1.3.5, 3.1.3.99
   H2O + IMP => Inosine + phosphate  (cytosol)
   Genes: SOW_RS04500

11. xanthine phosphoribosyltransferase (XPPT), EC 2.4.2.22, 2.4.2.8
   5-Phospho-alpha-D-ribose 1-diphosphate + Xanthine => Diphosphate + Xanthosine 5-phosphate  (cytosol)
   Genes: SOW_RS05240 or SOW_RS14495

12. Xanthine:NAD+ Oxidoreductase (r0502), EC 1.17.1.4
   H2O + NAD+ + Xanthine => H+ + NADH + Urate  (cytosol)
   Genes: SOW_RS15285 and unknown gene and SOW_RS15285

Genes: SOW_RS11970, SOW_RS14480, SOW_RS11975, SOW_RS04820, SOW_RS12595, SOW_RS17650, SOW_RS04500, SOW_RS04880, SOW_RS04885, SOW_RS05240, SOW_RS14495, SOW_RS15285